# Metabolic pathways - Serratia sp. NGAS9 (part 3 of 6)
KEGG pathway sern01100
Organism: Serratia sp. NGAS9 (Prokaryotes > Bacteria > Enterobacteria > Serratia)
The steps and any description are KEGG's general ones. This genome's genes are matched to them by orthology.
Only part of this genome's gene assignments is listed here.

## Pentose phosphate pathway, oxidative phase, glucose-6P => ribulose-5P (module M00006, complete in this genome)
1. beta-D-Glucose 6-phosphate <=> D-Glucono-1,5-lactone 6-phosphate. beta-D-Glucose 6-phosphate + NADP+ <=> D-Glucono-1,5-lactone 6-phosphate + NADPH + H+ (R02736, EC 1.1.1.363, 1.1.1.49). Catalysed by glucose-6-phosphate 1-dehydrogenase: zwf (GUC32_13670). Alternatively: beta-D-Glucose 6-phosphate + NAD+ <=> D-Glucono-1,5-lactone 6-phosphate + NADH + H+ (R10907, EC 1.1.1.363). Catalysed by glucose-6-phosphate 1-dehydrogenase: zwf.
2. D-Glucono-1,5-lactone 6-phosphate <=> 6-Phospho-D-gluconate. D-Glucono-1,5-lactone 6-phosphate + H2O <=> 6-Phospho-D-gluconate (R02035, EC 3.1.1.31). Catalysed by 6-phosphogluconolactonase: GUC32_05945.
3. 6-Phospho-D-gluconate <=> D-Ribulose 5-phosphate. 6-Phospho-D-gluconate + NADP+ <=> D-Ribulose 5-phosphate + CO2 + NADPH + H+ (R01528, EC 1.1.1.44). Catalysed by 6-phosphogluconate dehydrogenase: gndA (GUC32_07615). Alternatively: 6-Phospho-D-gluconate + NAD+ <=> D-Ribulose 5-phosphate + CO2 + NADH + H+ (R10221, EC 1.1.1.343). Catalysed by 6-phosphogluconate dehydrogenase: gndA.

## Biotin biosynthesis, pimeloyl-ACP/CoA => biotin (module M00123, complete in this genome)
1. Pimeloyl-[acyl-carrier protein] <=> 8-Amino-7-oxononanoate. Pimeloyl-[acyl-carrier protein] + L-Alanine <=> 8-Amino-7-oxononanoate + Acyl-carrier protein + CO2 (R10124, EC 2.3.1.47). Catalysed by 8-amino-7-oxononanoate synthase: bioF (GUC32_05980).
2. New starting compound: Pimeloyl-CoA <=> 8-Amino-7-oxononanoate. Pimeloyl-CoA + L-Alanine <=> 8-Amino-7-oxononanoate + CoA + CO2 (R03210, EC 2.3.1.47). Catalysed by 8-amino-7-oxononanoate synthase: bioF.
3. 8-Amino-7-oxononanoate <=> 7,8-Diaminononanoate. S-Adenosyl-L-methionine + 8-Amino-7-oxononanoate <=> S-Adenosyl-4-methylthio-2-oxobutanoate + 7,8-Diaminononanoate (R03231, EC 2.6.1.62). Catalysed by adenosylmethionine---8-amino-7-oxononanoate aminotransferase: bioA (GUC32_05970).
4. 7,8-Diaminononanoate <=> Dethiobiotin. ATP + 7,8-Diaminononanoate + CO2 <=> ADP + Orthophosphate + Dethiobiotin (R03182, EC 6.3.3.3). Catalysed by dethiobiotin synthetase: bioD (GUC32_05990), bioD (GUC32_11200).
5. Dethiobiotin <=> Biotin. Dethiobiotin + Sulfur donor + 2 S-Adenosyl-L-methionine + 2 e- + 2 H+ <=> Biotin + 2 L-Methionine + 2 5'-Deoxyadenosine (R01078, EC 2.8.1.6). Catalysed by biotin synthase: bioB (GUC32_05975).

## Arginine succinyltransferase pathway, arginine => glutamate (module M00879, complete in this genome)
1. L-Arginine <=> N2-Succinyl-L-arginine. Succinyl-CoA + L-Arginine <=> CoA + N2-Succinyl-L-arginine (R00832, EC 2.3.1.109). Catalysed by arginine N-succinyltransferase: astA (GUC32_14075).
2. N2-Succinyl-L-arginine <=> N2-Succinyl-L-ornithine. N2-Succinyl-L-arginine + 2 H2O <=> N2-Succinyl-L-ornithine + CO2 + 2 Ammonia (R04189, EC 3.5.3.23). Catalysed by succinylarginine dihydrolase: astB (GUC32_14065).
3. N2-Succinyl-L-ornithine <=> N-Succinyl-L-glutamate 5-semialdehyde. N2-Succinyl-L-ornithine + 2-Oxoglutarate <=> N-Succinyl-L-glutamate 5-semialdehyde + L-Glutamate (R04217, EC 2.6.1.81). Catalysed by succinylornithine aminotransferase: astC (GUC32_14080).
4. N-Succinyl-L-glutamate 5-semialdehyde <=> N-Succinyl-L-glutamate. N-Succinyl-L-glutamate 5-semialdehyde + NAD+ + H2O <=> N-Succinyl-L-glutamate + NADH + H+ (R05049, EC 1.2.1.71). Catalysed by succinylglutamic semialdehyde dehydrogenase: astD (GUC32_14070).
5. N-Succinyl-L-glutamate <=> L-Glutamate. N-Succinyl-L-glutamate + H2O <=> L-Glutamate + Succinate (R00411, EC 3.5.1.96). Catalysed by succinylglutamate desuccinylase: astE (GUC32_14060).

## Ornithine biosynthesis, glutamate => ornithine (module M00028, complete in this genome)
1. L-Glutamate <=> N-Acetyl-L-glutamate. Reaction R00259.
2. N-Acetyl-L-glutamate <=> N-Acetyl-L-glutamate 5-phosphate. ATP + N-Acetyl-L-glutamate <=> ADP + N-Acetyl-L-glutamate 5-phosphate (R02649, EC 2.7.2.8). Catalysed by acetylglutamate kinase: argB (GUC32_23575).
3. N-Acetyl-L-glutamate 5-phosphate <=> N-Acetyl-L-glutamate 5-semialdehyde. N-Acetyl-L-glutamate 5-semialdehyde + Orthophosphate + NADP+ <=> N-Acetyl-L-glutamate 5-phosphate + NADPH + H+ (R03443, EC 1.2.1.38). Catalysed by N-acetyl-gamma-glutamyl-phosphate reductase: argC (GUC32_23580).
4. N-Acetyl-L-glutamate 5-semialdehyde <=> N-Acetylornithine. N-Acetylornithine + 2-Oxoglutarate <=> N-Acetyl-L-glutamate 5-semialdehyde + L-Glutamate (R02283, EC 2.6.1.11). Catalysed by acetylornithine/N-succinyldiaminopimelate aminotransferase: astC.
5. N-Acetylornithine <=> L-Ornithine. N-Acetylornithine + H2O <=> Acetate + L-Ornithine (R00669, EC 3.5.1.16). Catalysed by acetylornithine deacetylase: argE (GUC32_15585), argE (GUC32_23585).

## Polyamine biosynthesis, arginine => agmatine => putrescine => spermidine (module M00133, complete in this genome)
1. L-Arginine <=> Agmatine. L-Arginine <=> Agmatine + CO2 (R00566, EC 4.1.1.19). Catalysed by arginine decarboxylase: speA (GUC32_20445).
2. Agmatine <=> Putrescine. Agmatine + H2O <=> Putrescine + Urea (R01157, EC 3.5.3.11). Catalysed by agmatinase: speB (GUC32_20440).
3. New starting compound: S-Adenosyl-L-methionine <=> S-Adenosylmethioninamine. Reaction R00178 (speD), as in step 2 of module M00034.
4. S-Adenosylmethioninamine + Putrescine <=> Spermidine. Reaction R01920 (speE), as in step 3 of module M00034.

## CMP-KDO biosynthesis, ribulose-5P => CMP-KDO (module M00063, complete in this genome)
1. D-Ribulose 5-phosphate <=> D-Arabinose 5-phosphate. D-Arabinose 5-phosphate <=> D-Ribulose 5-phosphate (R01530, EC 5.3.1.13). Catalysed by arabinose-5-phosphate isomerase: kdsD (GUC32_21505).
2. D-Arabinose 5-phosphate <=> 3-Deoxy-D-manno-octulosonate 8-phosphate. 3-Deoxy-D-manno-octulosonate 8-phosphate + Orthophosphate <=> Phosphoenolpyruvate + D-Arabinose 5-phosphate + H2O (R03254, EC 2.5.1.55). Catalysed by 2-dehydro-3-deoxyphosphooctonate aldolase (KDO 8-P synthase): kdsA (GUC32_09820).
3. 3-Deoxy-D-manno-octulosonate 8-phosphate <=> 3-Deoxy-D-manno-octulosonate. 3-Deoxy-D-manno-octulosonate 8-phosphate + H2O <=> 3-Deoxy-D-manno-octulosonate + Orthophosphate (R03350, EC 3.1.3.45). Catalysed by 3-deoxy-D-manno-octulosonate 8-phosphate phosphatase (KDO 8-P phosphatase): kdsC (GUC32_21510).
4. 3-Deoxy-D-manno-octulosonate <=> CMP-3-deoxy-D-manno-octulosonate. CTP + 3-Deoxy-D-manno-octulosonate <=> Diphosphate + CMP-3-deoxy-D-manno-octulosonate (R03351, EC 2.7.7.38). Catalysed by 3-deoxy-manno-octulosonate cytidylyltransferase (CMP-KDO synthetase): kdsB (GUC32_08460).

## Glycine cleavage system (module M00621, complete in this genome)
1. Glycine + Lipoylprotein <=> [Protein]-S8-aminomethyldihydrolipoyllysine + CO2 (R03425, EC 1.4.4.2). Catalysed by glycine cleavage system P protein (glycine dehydrogenase): gcvP (GUC32_20130).
2. [Protein]-S8-aminomethyldihydrolipoyllysine + Tetrahydrofolate <=> Dihydrolipoylprotein + 5,10-Methylenetetrahydrofolate + Ammonia (R04125, EC 2.1.2.10). Catalysed by glycine cleavage system T protein (aminomethyltransferase): gcvT (GUC32_20140).
3. Dihydrolipoylprotein <=> Lipoylprotein. Dihydrolipoylprotein + NAD+ <=> Lipoylprotein + NADH + H+ (R03815, EC 1.8.1.4). Catalysed by dihydrolipoyl dehydrogenase: lpdA.
4. From the substrate of step 2: Glycine + Tetrahydrofolate <=> Ammonia + 5,10-Methylenetetrahydrofolate. Glycine + Tetrahydrofolate + NAD+ <=> 5,10-Methylenetetrahydrofolate + Ammonia + CO2 + NADH + H+ (R01221, EC 1.4.1.27). Catalysed by glycine cleavage system P protein (glycine dehydrogenase): gcvP; dihydrolipoyl dehydrogenase: lpdA; glycine cleavage system T protein (aminomethyltransferase): gcvT; glycine cleavage system H protein: gcvH (GUC32_20135).

## Galactose degradation, Leloir pathway, galactose => alpha-D-glucose-1P (module M00632, complete in this genome)
1. D-Galactose <=> alpha-D-Galactose (R10619, EC 5.1.3.3). Catalysed by aldose 1-epimerase: galM (GUC32_05860).
2. alpha-D-Galactose <=> alpha-D-Galactose 1-phosphate. ATP + alpha-D-Galactose <=> ADP + alpha-D-Galactose 1-phosphate (R01092, EC 2.7.1.6). Catalysed by galactokinase: galK (GUC32_05865).
3. alpha-D-Galactose 1-phosphate + UDP-glucose <=> UDP-alpha-D-galactose + D-Glucose 1-phosphate. UDP-glucose + alpha-D-Galactose 1-phosphate <=> D-Glucose 1-phosphate + UDP-alpha-D-galactose (R00955, EC 2.7.7.12). Catalysed by UDPglucose--hexose-1-phosphate uridylyltransferase: galT (GUC32_05870).
4. UDP-alpha-D-galactose <=> UDP-glucose. UDP-glucose <=> UDP-alpha-D-galactose (R00291, EC 5.1.3.2). Catalysed by UDP-glucose 4-epimerase: galE (GUC32_07580).

## Leucine biosynthesis, 2-oxoisovalerate => 2-oxoisocaproate (module M00432, complete in this genome)
1. 3-Methyl-2-oxobutanoic acid + Acetyl-CoA <=> alpha-Isopropylmalate. alpha-Isopropylmalate + CoA <=> Acetyl-CoA + 3-Methyl-2-oxobutanoic acid + H2O (R01213, EC 2.3.3.13). Catalysed by 2-isopropylmalate synthase: leuA (GUC32_03380), leuA (GUC32_09120).
2. alpha-Isopropylmalate => (2R,3S)-3-Isopropylmalate. alpha-Isopropylmalate <=> 2-Isopropylmaleate + H2O (R03968, EC 4.2.1.33). Catalysed by 3-isopropylmalate/(R)-2-methylmalate dehydratase large subunit: leuC (GUC32_03370); 3-isopropylmalate/(R)-2-methylmalate dehydratase small subunit: leuD (GUC32_03365). Then: (2R,3S)-3-Isopropylmalate <=> 2-Isopropylmaleate + H2O (R04001, EC 4.2.1.33). Catalysed by 3-isopropylmalate/(R)-2-methylmalate dehydratase large subunit: leuC; 3-isopropylmalate/(R)-2-methylmalate dehydratase small subunit: leuD.
3. (2R,3S)-3-Isopropylmalate <=> 4-Methyl-2-oxopentanoate. (2R,3S)-3-Isopropylmalate + NAD+ <=> (2S)-2-Isopropyl-3-oxosuccinate + NADH + H+ (R04426, EC 1.1.1.85). Catalysed by 3-isopropylmalate dehydrogenase: leuB (GUC32_03375). Then: 4-Methyl-2-oxopentanoate + CO2 <=> (2S)-2-Isopropyl-3-oxosuccinate (R01652). Non-enzymatic.

## Pyruvate oxidation, pyruvate => acetyl-CoA (module M00307, complete in this genome)
1. Pyruvate + Thiamin diphosphate => 2-(alpha-Hydroxyethyl)thiamine diphosphate. Pyruvate + Thiamin diphosphate <=> 2-(alpha-Hydroxyethyl)thiamine diphosphate + CO2 (R00014, EC 1.2.4.1, 2.2.1.6). Catalysed by pyruvate dehydrogenase E1 component: aceE (GUC32_14960), aceE (GUC32_20615); acetolactate synthase I/II/III large subunit: GUC32_20360; acetolactate synthase I/III small subunit: ilvN; acetolactate synthase II small subunit: ilvM.
2. 2-(alpha-Hydroxyethyl)thiamine diphosphate + Enzyme N6-(lipoyl)lysine <=> [Dihydrolipoyllysine-residue acetyltransferase] S-acetyldihydrolipoyllysine + Thiamin diphosphate (R03270, EC 1.2.4.1). Catalysed by pyruvate dehydrogenase E1 component: aceE.
3. [Dihydrolipoyllysine-residue acetyltransferase] S-acetyldihydrolipoyllysine => Acetyl-CoA + Enzyme N6-(dihydrolipoyl)lysine. Acetyl-CoA + Enzyme N6-(dihydrolipoyl)lysine <=> CoA + [Dihydrolipoyllysine-residue acetyltransferase] S-acetyldihydrolipoyllysine (R02569, EC 2.3.1.12). Catalysed by pyruvate dehydrogenase E2 component (dihydrolipoyllysine-residue acetyltransferase): aceF (GUC32_20610).
  Alternative to steps 1-3: Pyruvate <=> Acetyl-CoA. Pyruvate + CoA + NAD+ <=> Acetyl-CoA + CO2 + NADH + H+ (R00209, EC 1.2.1.104). Catalysed by pyruvate dehydrogenase E1 component: aceE; dihydrolipoyl dehydrogenase: lpdA; pyruvate dehydrogenase E2 component (dihydrolipoyllysine-residue acetyltransferase): aceF. Alternatively: 2 Reduced ferredoxin + Acetyl-CoA + CO2 + 2 H+ <=> 2 Oxidized ferredoxin + Pyruvate + CoA (R01196, EC 1.2.7.1). Catalysed by pyruvate-ferredoxin/flavodoxin oxidoreductase: nifJ (GUC32_12770). Alternatively: Pyruvate + CoA + Oxidized flavodoxin <=> Acetyl-CoA + CO2 + Reduced flavodoxin (R10866, EC 1.2.8.1). Catalysed by pyruvate-ferredoxin/flavodoxin oxidoreductase: nifJ.
4. Enzyme N6-(dihydrolipoyl)lysine <=> Enzyme N6-(lipoyl)lysine. Reaction R07618 (lpdA), as in step 3 of module M00011.

## dTDP-L-Rha biosynthesis, Glc-1P => dTDP-L-Rha (module M00793, complete in this genome)
1. D-Glucose 1-phosphate <=> dTDP-glucose. dTTP + D-Glucose 1-phosphate <=> Diphosphate + dTDP-glucose (R02328, EC 2.7.7.24). Catalysed by glucose-1-phosphate thymidylyltransferase: rfbA (GUC32_00710).
2. dTDP-glucose <=> dTDP-4-oxo-6-deoxy-D-glucose. dTDP-glucose <=> dTDP-4-oxo-6-deoxy-D-glucose + H2O (R06513, EC 4.2.1.46). Catalysed by dTDP-glucose 4,6-dehydratase: rffG (GUC32_00705).
3. dTDP-4-oxo-6-deoxy-D-glucose <=> dTDP-4-dehydro-beta-L-rhamnose (R06514, EC 5.1.3.13). Catalysed by dTDP-4-dehydrorhamnose 3,5-epimerase: rfbC (GUC32_07585).
4. dTDP-4-dehydro-beta-L-rhamnose <=> dTDP-L-rhamnose. dTDP-L-rhamnose + NADP+ <=> dTDP-4-dehydro-beta-L-rhamnose + NADPH + H+ (R02777, EC 1.1.1.133). Catalysed by dTDP-4-dehydrorhamnose reductase: rfbD (GUC32_07590).

## Glycogen biosynthesis, glucose-1P => glycogen/starch (module M00854, complete in this genome)
1. D-Glucose 1-phosphate <=> UDP-glucose. UTP + D-Glucose 1-phosphate <=> Diphosphate + UDP-glucose (R00289, EC 2.7.7.9). Catalysed by UTP--glucose-1-phosphate uridylyltransferase: galU (GUC32_13365).
2. UDP-glucose <=> Amylose. Reaction R00292.
3. From the substrate of step 1: D-Glucose 1-phosphate <=> ADP-glucose. ATP + D-Glucose 1-phosphate <=> Diphosphate + ADP-glucose (R00948, EC 2.7.7.27). Catalysed by glucose-1-phosphate adenylyltransferase: glgC (GUC32_22980).
4. ADP-glucose <=> Amylose. ADP-glucose + Amylose <=> ADP + Amylose (R02421, EC 2.4.1.21). Catalysed by starch synthase: glgA (GUC32_22975).
5. Amylose <=> Starch (R02110, EC 2.4.1.18). Catalysed by 1,4-alpha-glucan branching enzyme: glgB (GUC32_22990).

## Lipoic acid biosynthesis, plants and bacteria, octanoyl-ACP => dihydrolipoyl-E2/H (module M00881, complete in this genome)
1. Octanoyl-[acp] <=> [Lipoyl-carrier protein E2]-N6-octanoyl-L-lysine. Octanoyl-[acp] + Lipoyl-carrier protein E2 <=> [Lipoyl-carrier protein E2]-N6-octanoyl-L-lysine + Acyl-carrier protein (R12427, EC 2.3.1.181). Catalysed by lipoyl(octanoyl) transferase: lipB (GUC32_05305).
2. [Lipoyl-carrier protein E2]-N6-octanoyl-L-lysine <=> Enzyme N6-(dihydrolipoyl)lysine. [Lipoyl-carrier protein E2]-N6-octanoyl-L-lysine + [Fe-S] cluster scaffold protein carrying a [4Fe-4S]2+ cluster + 2 S-Adenosyl-L-methionine + 2 Reduced [2Fe-2S] ferredoxin + 8 H+ <=> Enzyme N6-(dihydrolipoyl)lysine + [Fe-S] cluster scaffold protein + 2 Hydrogen sulfide + 4 Fe2+ + 2 L-Methionine + 2 5'-Deoxyadenosine + 2 Oxidized [2Fe-2S] ferredoxin (R12423, EC 2.8.1.8). Catalysed by lipoyl synthase: lipA (GUC32_05300).
3. From the substrate of step 1: Octanoyl-[acp] <=> [Glycine cleavage system H]-N6-octanoyl-L-lysine. Octanoyl-[acp] + Glycine cleavage system H <=> [Glycine cleavage system H]-N6-octanoyl-L-lysine + Acyl-carrier protein (R12428, EC 2.3.1.181). Catalysed by lipoyl(octanoyl) transferase: lipB.
4. [Glycine cleavage system H]-N6-octanoyl-L-lysine <=> Dihydrolipoylprotein. [Glycine cleavage system H]-N6-octanoyl-L-lysine + [Fe-S] cluster scaffold protein carrying a [4Fe-4S]2+ cluster + 2 S-Adenosyl-L-methionine + 2 Reduced [2Fe-2S] ferredoxin + 8 H+ <=> Dihydrolipoylprotein + [Fe-S] cluster scaffold protein + 2 Hydrogen sulfide + 4 Fe2+ + 2 L-Methionine + 2 5'-Deoxyadenosine + 2 Oxidized [2Fe-2S] ferredoxin (R12424, EC 2.8.1.8). Catalysed by lipoyl synthase: lipA.

## Thiamine salvage pathway, HMP/HET => TMP (module M00899, complete in this genome)
1. 5-(2-Hydroxyethyl)-4-methylthiazole <=> 4-Methyl-5-(2-phosphooxyethyl)thiazole. ATP + 5-(2-Hydroxyethyl)-4-methylthiazole <=> ADP + 4-Methyl-5-(2-phosphooxyethyl)thiazole (R04448, EC 2.7.1.50). Catalysed by hydroxyethylthiazole kinase: thiM (GUC32_18425).
2. New starting compound: 4-Amino-5-hydroxymethyl-2-methylpyrimidine <=> 4-Amino-2-methyl-5-(phosphooxymethyl)pyrimidine. ATP + 4-Amino-5-hydroxymethyl-2-methylpyrimidine <=> ADP + 4-Amino-2-methyl-5-(phosphooxymethyl)pyrimidine (R03471, EC 2.7.1.49). Catalysed by hydroxymethylpyrimidine/phosphomethylpyrimidine kinase: thiD.
3. 4-Amino-2-methyl-5-(phosphooxymethyl)pyrimidine <=> 4-Amino-5-hydroxymethyl-2-methylpyrimidine diphosphate. Reaction R04509 (thiD), as in step 7 of module M00127.
4. 4-Amino-5-hydroxymethyl-2-methylpyrimidine diphosphate + 4-Methyl-5-(2-phosphooxyethyl)thiazole <=> Thiamin monophosphate. 4-Amino-5-hydroxymethyl-2-methylpyrimidine diphosphate + 4-Methyl-5-(2-phosphooxyethyl)thiazole <=> Diphosphate + Thiamin monophosphate (R03223, EC 2.5.1.3). Catalysed by thiamine-phosphate pyrophosphorylase: thiE.

## Phenylalanine biosynthesis, chorismate => phenylpyruvate => phenylalanine (module M00024, complete in this genome)
1. Chorismate <=> Prephenate (R01715, EC 5.4.99.5). Catalysed by chorismate mutase: GUC32_10205; chorismate mutase / prephenate dehydratase: pheA (GUC32_03980); chorismate mutase / prephenate dehydrogenase: tyrA (GUC32_03975).
2. Prephenate <=> Phenylpyruvate. Prephenate <=> Phenylpyruvate + H2O + CO2 (R01373, EC 4.2.1.51). Catalysed by chorismate mutase / prephenate dehydratase: pheA.
3. Phenylpyruvate <=> L-Phenylalanine. L-Phenylalanine + 2-Oxoglutarate <=> Phenylpyruvate + L-Glutamate (R00694, EC 2.6.1.9). Catalysed by histidinol-phosphate aminotransferase: hisC.

## Tyrosine biosynthesis, chorismate => HPP => tyrosine (module M00025, complete in this genome)
1. Chorismate <=> Prephenate. Reaction R01715 (GUC32_10205, pheA, tyrA), as in step 1 of module M00024.
2. Prephenate <=> 3-(4-Hydroxyphenyl)pyruvate. Prephenate + NAD+ <=> 3-(4-Hydroxyphenyl)pyruvate + CO2 + NADH + H+ (R01728, EC 1.3.1.12). Catalysed by chorismate mutase / prephenate dehydrogenase: tyrA.
3. 3-(4-Hydroxyphenyl)pyruvate <=> L-Tyrosine. L-Tyrosine + 2-Oxoglutarate <=> 3-(4-Hydroxyphenyl)pyruvate + L-Glutamate (R00734, EC 2.6.1.9). Catalysed by histidinol-phosphate aminotransferase: hisC.

## Histidine degradation, histidine => N-formiminoglutamate => glutamate (module M00045, complete in this genome)
1. L-Histidine <=> Urocanate. L-Histidine <=> Urocanate + Ammonia (R01168, EC 4.3.1.3). Catalysed by histidine ammonia-lyase: hutH (GUC32_03665).
2. Urocanate <=> 4-Imidazolone-5-propanoate. 4-Imidazolone-5-propanoate <=> Urocanate + H2O (R02914, EC 4.2.1.49). Catalysed by urocanate hydratase: hutU (GUC32_03670).
3. 4-Imidazolone-5-propanoate <=> N-Formimino-L-glutamate. Reaction R02288.
4. N-Formimino-L-glutamate <=> N-Formyl-L-glutamate. Reaction R02286.
5. N-Formyl-L-glutamate <=> L-Glutamate. N-Formyl-L-glutamate + H2O <=> Formate + L-Glutamate (R00525, EC 3.5.1.68). Catalysed by N-formylglutamate deformylase: hutG (GUC32_10215).

## Pantothenate biosynthesis, valine/L-aspartate => pantothenate (module M00119, complete in this genome)
1. L-Valine <=> 3-Methyl-2-oxobutanoic acid. Reaction R01214.
2. 3-Methyl-2-oxobutanoic acid <=> 2-Dehydropantoate. 5,10-Methylenetetrahydrofolate + 3-Methyl-2-oxobutanoic acid + H2O <=> Tetrahydrofolate + 2-Dehydropantoate (R01226, EC 2.1.2.11). Catalysed by 3-methyl-2-oxobutanoate hydroxymethyltransferase: panB (GUC32_20535).
3. 2-Dehydropantoate <=> (R)-Pantoate. Reaction R02472.
4. New starting compound: L-Aspartate <=> beta-Alanine. L-Aspartate <=> beta-Alanine + CO2 (R00489, EC 4.1.1.11). Catalysed by aspartate 1-decarboxylase: panD (GUC32_20545).
5. (R)-Pantoate + beta-Alanine <=> Pantothenate. ATP + (R)-Pantoate + beta-Alanine <=> AMP + Diphosphate + Pantothenate (R02473, EC 6.3.2.1). Catalysed by pantoate--beta-alanine ligase: panC (GUC32_20540).

## Coenzyme A biosynthesis, pantothenate => CoA (module M00120, complete in this genome)
1. Pantothenate <=> D-4'-Phosphopantothenate. ATP + Pantothenate <=> ADP + D-4'-Phosphopantothenate (R03018, EC 2.7.1.33). Catalysed by type I pantothenate kinase: coaA (GUC32_01230).
2. D-4'-Phosphopantothenate <=> (R)-4'-Phosphopantothenoyl-L-cysteine. Reaction R04230 or R04231.
3. (R)-4'-Phosphopantothenoyl-L-cysteine <=> Pantetheine 4'-phosphate. Reaction R03269.
4. Pantetheine 4'-phosphate <=> Dephospho-CoA. ATP + Pantetheine 4'-phosphate <=> Diphosphate + Dephospho-CoA (R03035, EC 2.7.7.3). Catalysed by pantetheine-phosphate adenylyltransferase: coaD (GUC32_23870).
5. Dephospho-CoA <=> CoA. ATP + Dephospho-CoA <=> ADP + CoA (R00130, EC 2.7.1.24). Catalysed by dephospho-CoA kinase: coaE (GUC32_03530).

## Assimilatory sulfate reduction, sulfate => H2S (module M00176, complete in this genome)
1. Sulfate <=> Adenylyl sulfate. ATP + Sulfate <=> Diphosphate + Adenylyl sulfate (R00529, EC 2.7.7.4). Catalysed by sulfate adenylyltransferase subunit 1: cysN (GUC32_03725); sulfate adenylyltransferase subunit 2: cysD (GUC32_03720).
2. Adenylyl sulfate <=> 3'-Phosphoadenylyl sulfate. ATP + Adenylyl sulfate <=> ADP + 3'-Phosphoadenylyl sulfate (R00509, EC 2.7.1.25). Catalysed by adenylylsulfate kinase: cysC (GUC32_03730).
3. 3'-Phosphoadenylyl sulfate <=> Sulfite. Reaction R02021.
4. Sulfite <=> Hydrogen sulfide. Hydrogen sulfide + 3 NADP+ + 3 H2O <=> Sulfite + 3 NADPH + 3 H+ (R00858, EC 1.8.1.2). Catalysed by sulfite reductase (NADPH) hemoprotein beta-component: cysI (GUC32_03700).

## Betaine biosynthesis, choline => betaine (module M00555, complete in this genome)
1. Choline <=> Betaine aldehyde. Choline + Acceptor <=> Betaine aldehyde + Reduced acceptor (R01025, EC 1.1.99.1). Catalysed by choline dehydrogenase: betA (GUC32_07140).
2. Betaine aldehyde <=> Betaine. Betaine aldehyde + NAD+ + H2O <=> Betaine + NADH + 2 H+ (R02565, EC 1.2.1.8). Catalysed by betaine-aldehyde dehydrogenase: betB (GUC32_07135). Alternatively: Betaine aldehyde + NADP+ + H2O <=> Betaine + NADPH + 2 H+ (R02566, EC 1.2.1.8). Catalysed by betaine-aldehyde dehydrogenase: betB.

## Dissimilatory nitrate reduction, nitrate => ammonia (module M00530, complete in this genome)
1. Nitrate <=> Nitrite. Nitrite + Acceptor + H2O <=> Nitrate + Reduced acceptor (R00798, EC 1.7.99.-). Catalysed by nitrate reductase / nitrite oxidoreductase, beta subunit: narH (GUC32_14195); nitrate reductase gamma subunit: narI (GUC32_14185). Alternatively: Nitrate + Hydroquinone <=> Nitrite + Quinone + H2O (R09497, EC 1.7.5.1). Catalysed by nitrate reductase / nitrite oxidoreductase, beta subunit: narH; nitrate reductase gamma subunit: narI.
2. Nitrite <=> Ammonia. Ammonia + 3 NAD+ + 2 H2O <=> Nitrite + 3 NADH + 3 H+ (R00787, EC 1.7.1.15). Catalysed by nitrite reductase (NADH) large subunit: nirB (GUC32_22740); nitrite reductase (NADH) small subunit: nirD (GUC32_22745).

## Phosphatidylethanolamine (PE) biosynthesis, PA => PS => PE (module M00093, complete in this genome)
1. Phosphatidate <=> CDP-diacylglycerol. CTP + Phosphatidate <=> Diphosphate + CDP-diacylglycerol (R01799, EC 2.7.7.41). Catalysed by phosphatidate cytidylyltransferase: cdsA (GUC32_19415).
2. CDP-diacylglycerol <=> Phosphatidylserine. CDP-diacylglycerol + L-Serine <=> CMP + Phosphatidylserine (R01800, EC 2.7.8.8). Catalysed by CDP-diacylglycerol---serine O-phosphatidyltransferase: pssA (GUC32_19220).
3. Phosphatidylserine <=> Phosphatidylethanolamine. Phosphatidylserine <=> Phosphatidylethanolamine + CO2 (R02055, EC 4.1.1.65). Catalysed by phosphatidylserine decarboxylase: psd (GUC32_01715).

## Pyrimidine deoxyribonucleotide biosynthesis, UDP => dTTP (module M00938, complete in this genome)
1. UDP <=> dUDP. dUDP + Thioredoxin disulfide + H2O <=> Thioredoxin + UDP (R02018, EC 1.17.4.1). Catalysed by ribonucleoside-diphosphate reductase alpha chain: nrdA (GUC32_16845), nrdE (GUC32_19085); ribonucleoside-diphosphate reductase beta chain: nrdB (GUC32_16850), nrdF (GUC32_19090).
2. dUDP <=> dUTP. Reaction R02331.
3. dUTP <=> dUMP. Reaction R02100.
4. dUMP <=> dTMP. dUMP + 5,10-Methylenetetrahydrofolate <=> Dihydrofolate + dTMP (R02101, EC 2.1.1.45). Catalysed by thymidylate synthase: thyA (GUC32_19630).
5. dTMP <=> dTDP. ATP + dTMP <=> ADP + dTDP (R02094, EC 2.7.4.9). Catalysed by dTMP kinase: GUC32_09305.
6. dTDP <=> dTTP. Reaction R02093.

## Cysteine biosynthesis, serine => cysteine (module M00021, complete in this genome)
1. L-Serine <=> O-Acetyl-L-serine. L-Serine + Acetyl-CoA <=> O-Acetyl-L-serine + CoA (R00586, EC 2.3.1.30). Catalysed by serine O-acetyltransferase: cysE (GUC32_23750).
2. O-Acetyl-L-serine + Hydrogen sulfide <=> L-Cysteine. O-Acetyl-L-serine + Hydrogen sulfide <=> L-Cysteine + Acetate (R00897, EC 2.5.1.47). Catalysed by cysteine synthase: GUC32_04875, cysK (GUC32_17735).

## Adenine ribonucleotide biosynthesis, IMP => ADP,ATP (module M00049, complete in this genome)
1. IMP <=> N6-(1,2-Dicarboxyethyl)-AMP. Reaction R01135.
2. N6-(1,2-Dicarboxyethyl)-AMP <=> AMP. N6-(1,2-Dicarboxyethyl)-AMP <=> Fumarate + AMP (R01083, EC 4.3.2.2). Catalysed by adenylosuccinate lyase: purB.
3. AMP <=> ADP. ATP + AMP <=> 2 ADP (R00127, EC 2.7.4.3). Catalysed by adenylate kinase: GUC32_05030.
4. ADP <=> ATP. Reaction R00331.

## GABA biosynthesis, prokaryotes, putrescine => GABA (module M00136, complete in this genome)
1. Putrescine <=> gamma-L-Glutamylputrescine. Reaction R07414.
2. gamma-L-Glutamylputrescine <=> gamma-Glutamyl-gamma-aminobutyraldehyde. gamma-L-Glutamylputrescine + H2O + Oxygen <=> gamma-Glutamyl-gamma-aminobutyraldehyde + Ammonia + Hydrogen peroxide (R07415, EC 1.4.3.-). Catalysed by gamma-glutamylputrescine oxidase: GUC32_02685.
3. gamma-Glutamyl-gamma-aminobutyraldehyde <=> 4-(L-gamma-Glutamylamino)butanoate. Reaction R07417 or R07418.
4. 4-(L-gamma-Glutamylamino)butanoate <=> 4-Aminobutanoate. 4-(L-gamma-Glutamylamino)butanoate + H2O <=> 4-Aminobutanoate + L-Glutamate (R07419, EC 3.5.1.94). Catalysed by gamma-glutamyl-gamma-aminobutyrate hydrolase: puuD (GUC32_10155).

## Glutathione biosynthesis, glutamate => glutathione (module M00118, complete in this genome)
1. L-Glutamate <=> gamma-L-Glutamyl-L-cysteine. ATP + L-Glutamate + L-Cysteine <=> ADP + Orthophosphate + gamma-L-Glutamyl-L-cysteine (R00894, EC 6.3.2.2). Catalysed by glutamate---cysteine ligase: gshA (GUC32_03905).
2. gamma-L-Glutamyl-L-cysteine <=> Glutathione. ATP + gamma-L-Glutamyl-L-cysteine + Glycine <=> ADP + Orthophosphate + Glutathione (R00497, EC 6.3.2.3). Catalysed by glutathione synthase: gshB (GUC32_20685).

## Proline biosynthesis, glutamate => proline (module M00015, complete in this genome)
1. L-Glutamate <=> L-Glutamyl 5-phosphate. ATP + L-Glutamate <=> ADP + L-Glutamyl 5-phosphate (R00239, EC 2.7.2.11). Catalysed by glutamate 5-kinase: proB (GUC32_04235).
2. L-Glutamyl 5-phosphate <=> L-Glutamate 5-semialdehyde. L-Glutamate 5-semialdehyde + Orthophosphate + NADP+ <=> L-Glutamyl 5-phosphate + NADPH + H+ (R03313, EC 1.2.1.41). Catalysed by glutamate-5-semialdehyde dehydrogenase: proA (GUC32_04240).
3. L-Glutamate 5-semialdehyde <=> (S)-1-Pyrroline-5-carboxylate. L-Glutamate 5-semialdehyde <=> (S)-1-Pyrroline-5-carboxylate + H2O (R03314). Non-enzymatic.
4. (S)-1-Pyrroline-5-carboxylate <=> L-Proline. Reaction R01251.

## Proline degradation, proline => glutamate (module M00970, complete in this genome)
1. L-Proline <=> (S)-1-Pyrroline-5-carboxylate. L-Proline + Quinone <=> (S)-1-Pyrroline-5-carboxylate + Hydroquinone (R01253, EC 1.5.5.2). Catalysed by RHH-type transcriptional regulator, proline utilization regulon repressor / proline dehydrogenase / delta 1-pyrroline-5-carboxylate dehydrogenase: putA (GUC32_14380).
2. (S)-1-Pyrroline-5-carboxylate <=> L-Glutamate 5-semialdehyde. L-Glutamate 5-semialdehyde <=> (S)-1-Pyrroline-5-carboxylate + H2O (R03314). Non-enzymatic.
3. L-Glutamate 5-semialdehyde <=> L-Glutamate. L-Glutamate 5-semialdehyde + NADP+ + H2O <=> L-Glutamate + NADPH + H+ (R13148, EC 1.2.1.88). Catalysed by RHH-type transcriptional regulator, proline utilization regulon repressor / proline dehydrogenase / delta 1-pyrroline-5-carboxylate dehydrogenase: putA.

## GDP-Man biosynthesis, Fru-6P => GDP-Man (module M01000, complete in this genome)
1. D-Fructose 6-phosphate <=> D-Mannose 6-phosphate. D-Mannose 6-phosphate <=> D-Fructose 6-phosphate (R00772, EC 5.3.1.8). Catalysed by mannose-6-phosphate isomerase: manA (GUC32_11135).
2. D-Mannose 6-phosphate <=> D-Mannose 1-phosphate (R01818, EC 5.4.2.8). Catalysed by phosphomannomutase: cpsG (GUC32_07575).
3. D-Mannose 1-phosphate <=> GDP-mannose. Reaction R00885.

## Phenylacetate degradation, phenylaxetate => acetyl-CoA/succinyl-CoA (module M00878, partly present)
1. Phenylacetic acid <=> Phenylacetyl-CoA. ATP + Phenylacetic acid + CoA <=> AMP + Diphosphate + Phenylacetyl-CoA (R02539, EC 6.2.1.30). Catalysed by phenylacetate-CoA ligase: paaF (GUC32_15240).
2. Phenylacetyl-CoA <=> 2-(1,2-Epoxy-1,2-dihydrophenyl)acetyl-CoA. Phenylacetyl-CoA + Oxygen + NADPH + H+ <=> 2-(1,2-Epoxy-1,2-dihydrophenyl)acetyl-CoA + H2O + NADP+ (R09838, EC 1.14.13.149). Catalysed by ring-1,2-phenylacetyl-CoA epoxidase subunit PaaA: paaA (GUC32_15190); ring-1,2-phenylacetyl-CoA epoxidase subunit PaaC: paaC (GUC32_15200); ring-1,2-phenylacetyl-CoA epoxidase subunit PaaD: paaJ (GUC32_15205); ring-1,2-phenylacetyl-CoA epoxidase subunit PaaE: paaK (GUC32_15210).
3. 2-(1,2-Epoxy-1,2-dihydrophenyl)acetyl-CoA <=> 2-Oxepin-2(3H)-ylideneacetyl-CoA (R09837, EC 5.3.3.18). Catalysed by 2-(1,2-epoxy-1,2-dihydrophenyl)acetyl-CoA isomerase: paaB (GUC32_15220).
4. 2-Oxepin-2(3H)-ylideneacetyl-CoA <=> 3-Oxo-5,6-dehydrosuberyl-CoA semialdehyde. 2-Oxepin-2(3H)-ylideneacetyl-CoA + H2O <=> 3-Oxo-5,6-dehydrosuberyl-CoA semialdehyde (R09836, EC 3.3.2.12). Catalysed by oxepin-CoA hydrolase / 3-oxo-5,6-dehydrosuberyl-CoA semialdehyde dehydrogenase: paaZ (GUC32_15185).
5. 3-Oxo-5,6-dehydrosuberyl-CoA semialdehyde <=> 3-Oxo-5,6-dehydrosuberyl-CoA. 3-Oxo-5,6-dehydrosuberyl-CoA semialdehyde + NADP+ + H2O <=> 3-Oxo-5,6-dehydrosuberyl-CoA + NADPH + H+ (R09820, EC 1.2.1.91). Catalysed by oxepin-CoA hydrolase / 3-oxo-5,6-dehydrosuberyl-CoA semialdehyde dehydrogenase: paaZ.
6. 3-Oxo-5,6-dehydrosuberyl-CoA <=> 5-Carboxy-2-pentenoyl-CoA. 3-Oxo-5,6-dehydrosuberyl-CoA + CoA <=> 5-Carboxy-2-pentenoyl-CoA + Acetyl-CoA (R09839, EC 2.3.1.223). Catalysed by 3-oxo-5,6-didehydrosuberyl-CoA/3-oxoadipyl-CoA thiolase: pcaF (GUC32_15235); 2-(1,2-epoxy-1,2-dihydrophenyl)acetyl-CoA isomerase: paaB.
7. 5-Carboxy-2-pentenoyl-CoA <=> (3S)-3-Hydroxyadipyl-CoA. 5-Carboxy-2-pentenoyl-CoA + H2O <=> (3S)-3-Hydroxyadipyl-CoA (R06942, EC 4.2.1.17). Catalysed by enoyl-CoA hydratase: GUC32_15215; 3-hydroxyacyl-CoA dehydrogenase / enoyl-CoA hydratase / 3-hydroxybutyryl-CoA epimerase: fadJ; 3-hydroxyacyl-CoA dehydrogenase / enoyl-CoA hydratase / 3-hydroxybutyryl-CoA epimerase / enoyl-CoA isomerase: fadB.
8. (3S)-3-Hydroxyadipyl-CoA <=> 3-Oxoadipyl-CoA. (3S)-3-Hydroxyadipyl-CoA + NAD+ <=> 3-Oxoadipyl-CoA + NADH + H+ (R06941, EC 1.1.1.35). Catalysed by 3-hydroxyacyl-CoA dehydrogenase / enoyl-CoA hydratase / 3-hydroxybutyryl-CoA epimerase: fadJ; 3-hydroxyacyl-CoA dehydrogenase / enoyl-CoA hydratase / 3-hydroxybutyryl-CoA epimerase / enoyl-CoA isomerase: fadB.
9. 3-Oxoadipyl-CoA <=> Succinyl-CoA. Succinyl-CoA + Acetyl-CoA <=> CoA + 3-Oxoadipyl-CoA (R00829, EC 2.3.1.16, 2.3.1.174). Catalysed by acetyl-CoA acyltransferase: fadA, fadI; 3-oxo-5,6-didehydrosuberyl-CoA/3-oxoadipyl-CoA thiolase: pcaF.

## Reductive pentose phosphate cycle (Calvin cycle) (module M00165, partly present)
1. CO2 + D-Ribulose 1,5-bisphosphate <=> 3-Phospho-D-glycerate. Reaction R00024.
2. 3-Phospho-D-glycerate <=> 3-Phospho-D-glyceroyl phosphate. Reaction R01512 (GUC32_20305), as in step 4 of module M00003.
3. 3-Phospho-D-glyceroyl phosphate <=> D-Glyceraldehyde 3-phosphate. Reaction R01061 (gapA, gap), as in step 5 of module M00003.
4. D-Glyceraldehyde 3-phosphate <=> Glycerone phosphate. Reaction R01015 (tpiA), as in step 6 of module M00003.
5. D-Glyceraldehyde 3-phosphate + Glycerone phosphate <=> D-Fructose 1,6-bisphosphate. Reaction R01068 (fbaA, fbaB), as in step 7 of module M00003.
6. D-Fructose 1,6-bisphosphate <=> D-Fructose 6-phosphate. Reaction R00762 (glpX), as in step 8 of module M00003.
7. D-Fructose 6-phosphate + D-Glyceraldehyde 3-phosphate <=> D-Erythrose 4-phosphate + D-Xylulose 5-phosphate. Reaction R01067.
8. D-Erythrose 4-phosphate + Glycerone phosphate <=> Sedoheptulose 1,7-bisphosphate. Sedoheptulose 1,7-bisphosphate <=> Glycerone phosphate + D-Erythrose 4-phosphate (R01829, EC 4.1.2.13). Catalysed by fructose-bisphosphate aldolase, class II: fbaA; fructose-bisphosphate aldolase, class I: fbaB.
9. From the product of step 7: D-Erythrose 4-phosphate + D-Fructose 6-phosphate <=> Sedoheptulose 7-phosphate + D-Glyceraldehyde 3-phosphate. Sedoheptulose 7-phosphate + D-Glyceraldehyde 3-phosphate <=> D-Erythrose 4-phosphate + D-Fructose 6-phosphate (R08575, EC 2.2.1.2). Catalysed by transaldolase: tal (GUC32_03115), tal (GUC32_17940).
10. From the product of step 8: Sedoheptulose 1,7-bisphosphate <=> Sedoheptulose 7-phosphate. Reaction R01845.
11. Sedoheptulose 7-phosphate + D-Glyceraldehyde 3-phosphate <=> D-Ribose 5-phosphate + D-Xylulose 5-phosphate. Reaction R01641.
12. D-Ribose 5-phosphate <=> D-Ribulose 5-phosphate (R01056, EC 5.3.1.6). Catalysed by ribose 5-phosphate isomerase A: rpiA (GUC32_20185); ribose 5-phosphate isomerase B: rpiB (GUC32_17935).
13. From the product of step 11: D-Xylulose 5-phosphate <=> D-Ribulose 5-phosphate. Reaction R01529.
14. D-Ribulose 5-phosphate <=> D-Ribulose 1,5-bisphosphate. Reaction R01523.

## Menaquinone biosynthesis, chorismate (+ polyprenyl-PP) => menaquinol (module M00116, partly present)
1. Chorismate <=> Isochorismate. Reaction R01717.
2. Isochorismate <=> 2-Succinyl-5-enolpyruvyl-6-hydroxy-3-cyclohexene-1-carboxylate. Isochorismate + 2-Oxoglutarate <=> 2-Succinyl-5-enolpyruvyl-6-hydroxy-3-cyclohexene-1-carboxylate + CO2 (R08165, EC 2.2.1.9). Catalysed by 2-succinyl-5-enolpyruvyl-6-hydroxy-3-cyclohexene-1-carboxylate synthase: menD (GUC32_16915).
3. 2-Succinyl-5-enolpyruvyl-6-hydroxy-3-cyclohexene-1-carboxylate <=> (1R,6R)-6-Hydroxy-2-succinylcyclohexa-2,4-diene-1-carboxylate. 2-Succinyl-5-enolpyruvyl-6-hydroxy-3-cyclohexene-1-carboxylate <=> (1R,6R)-6-Hydroxy-2-succinylcyclohexa-2,4-diene-1-carboxylate + Pyruvate (R08166, EC 4.2.99.20). Catalysed by 2-succinyl-6-hydroxy-2,4-cyclohexadiene-1-carboxylate synthase: menH (GUC32_16910).
4. (1R,6R)-6-Hydroxy-2-succinylcyclohexa-2,4-diene-1-carboxylate <=> 2-Succinylbenzoate. 2-Succinylbenzoate + H2O <=> (1R,6R)-6-Hydroxy-2-succinylcyclohexa-2,4-diene-1-carboxylate (R04031, EC 4.2.1.113). Catalysed by o-succinylbenzoate synthase: menC (GUC32_16900).
